De Novo Triacylglycerol Biosynthesis TG(10:0/22:0/a-15:0) (SMP0108729, PW109771)

Organism: Bos taurus
Category: Metabolite Pathway / Metabolic
Propagated by homology from SMP0031889

Description:
A triglyceride (TG, triacylglycerol, TAG, or triacylglyceride) is an ester derived from glycerol and three fatty acids. Triglycerides are the main constituents of body fat in humans and other animals, as well as vegetable fat. They are also present in the blood to enable the bidirectional transference of adipose fat and blood glucose from the liver, and are a major component of human skin oils (Wikipedia). De novo biosynthesis of triglycerides is also known as the phosphatidic acid pathway, and it is mainly associated with the liver and adipose tissue. All membrane-localized enzymes are coloured dark green in the image. First, dihydroxyacetone phosphate (or glycerone phosphate) from glycolysis is used by the cytosolic enzyme glycerol-3-phosphate dehydrogenase [NAD(+)] to synthesize sn-glycerol 3-phosphate. Second, the mitochondrial outer membrane enzyme glycerol-3-phosphate acyltransferase esterifies an acyl-group to the sn-1 position of sn-glycerol 3-phosphate to form 1-acyl-sn-glycerol 3-phosphate (lysophosphatidic acid or LPA). The next three steps are localized to the endoplasmic reticulum membrane. The enzyme 1-acyl-sn-glycerol-3-phosphate acyltransferase converts LPA into phosphatidic acid (1,2-diacyl-sn-glycerol 3-phosphate) by esterifying an acyl-group to the sn-2 position of the glycerol backbone. Next, magnesium-dependent phosphatidate phosphatase catalyzes the conversion of phosphatidic acid into diacylglycerol. Last, the enzyme diacylglycerol O-acyltransferase synthesizes triacylglycerol from diacylglycerol and a fatty acyl-CoA.

Reactions:
1. NADH + Dihydroxyacetone phosphate + Hydrogen Ion => NAD + Glycerol 3-phosphate; catalysed by Glycerol-3-phosphate dehydrogenase [NAD(+)], cytoplasmic (GPD1)
2. Decanoyl-CoA + Glycerol 3-phosphate => Coenzyme A + LPA(10:0/0:0); catalysed by Dihydroxyacetone phosphate acyltransferase (GNPAT)
3. Transport: LPA(10:0/0:0) [Mitochondrial Outer Membrane] => LPA(10:0/0:0) [Endoplasmic Reticulum Membrane]
4. LPA(10:0/0:0) + Docosanoyl-CoA => Coenzyme A + PA(10:0/22:0); catalysed by 1-acyl-sn-glycerol-3-phosphate acyltransferase alpha (AGPAT1)
5. Water + PA(10:0/22:0) => DG(10:0/22:0/0:0) + Phosphate; catalysed by Lipin 1 (LPIN1)
6. Anteisopentadecanoyl-CoA + DG(10:0/22:0/0:0) => Coenzyme A + TG(10:0/22:0/a-15:0); catalysed by Diacylglycerol O-acyltransferase 1 (DGAT1)

Linked pathways:
Glycolysis via Dihydroxyacetone phosphate

Proteins:
Glycerol-3-phosphate dehydrogenase [NAD(+)], cytoplasmic (GPD1, Q5EA88); Dihydroxyacetone phosphate acyltransferase (GNPAT, A4IF87); Lipin 1 (LPIN1, E1BPE8); Diacylglycerol O-acyltransferase 1 (DGAT1, Q8MK44); 1-acyl-sn-glycerol-3-phosphate acyltransferase alpha (AGPAT1, Q95JH2)

Metabolites:
Anteisopentadecanoyl-CoA; Coenzyme A; DG(10:0/22:0/0:0); Decanoyl-CoA; Dihydroxyacetone phosphate; Docosanoyl-CoA; Glycerol 3-phosphate; Hydrogen Ion; LPA(10:0/0:0); NAD; NADH; PA(10:0/22:0); Phosphate; TG(10:0/22:0/a-15:0); Water

References:
PMID 8944226, PMID 16305752, PMID 11860120, PMID 19393038, PMID 11827942, PMID 12077321